Pathway: Mycolic acid biosynthesis - Pantoea ananatis AJ13355
KEGG pathway paj00074
Organism: Pantoea ananatis AJ13355 (Prokaryotes > Bacteria > Enterobacteria > Pantoea)
Genes are placed on KEGG's reference pathway by orthology. The organism may not use every step.
Class: Metabolism > Lipid metabolism

## Reactions
Malonyl-CoA + Acyl-carrier protein => Malonyl-[acyl-carrier protein]. Malonyl-CoA + Acyl-carrier protein <=> CoA + Malonyl-[acyl-carrier protein] (R01626, EC 2.3.1.39). Catalysed by [acyl-carrier-protein] S-malonyltransferase: fabD (PAJ_0828).
Apo-[acyl-carrier protein] => Acyl-carrier protein. CoA + Apo-[acyl-carrier protein] <=> Adenosine 3',5'-bisphosphate + Acyl-carrier protein (R01625, EC 2.7.8.7). Catalysed by holo-[acyl-carrier protein] synthase: acpS (PAJ_2179).
